One subsystem of 1263758.3 (emmamglass/Bacterial_Pathogens_GENRE_Database), a genome-scale metabolic model of Mycoplasmoides pneumoniae 51494: 3 reactions and 3 genes.
The model file names no subsystems; reactions are grouped by the subsystem or pathway that their identifiers have in BiGG, VMH, KEGG or MetaCyc, so a group may be only a fragment of its pathway.
The model names genes by KEGG entries, such as mpn:MPN249. These are probably homologs, not this organism's own genes.

- H2O + TPP ⇌ Phosphate + H+ + Thiamine phosphate in the cytosol. Thiamin Diphosphate Phosphohydrolase (EC 3.6.1.15), encoded by mpn:MPN249 or psuu:Psuf_007680.
- Thiamine phosphate + ADP → Thiamin + ATP in the cytosol. ATP:thiamine phosphotransferase (EC 2.7.1.89), encoded by mict:FIU95_11690.
- H2O + Thiamine phosphate → Phosphate + H+ + Thiamin in the cytosol. Rxnqt-4191.D (EC 3.1.3.-, 3.1.3.100, 3.1.3.2), encoded by mpn:MPN249 or psuu:Psuf_007680.

Subsystem: Thiamine metabolism